One subsystem of EMBL GEMs Arthrobacter crystallopoietes BAB 32, a genome-scale metabolic model of Arthrobacter crystallopoietes BAB 32: 4 reactions and 6 genes.
The model file names no subsystems; reactions are grouped by the subsystem or pathway that their identifiers have in BiGG, VMH, KEGG or MetaCyc, so a group may be only a fragment of its pathway.

1. L-alanine dehydrogenase, EC 1.4.1.1
   L-Alanine + H2O + NAD+ -> H+ + NADH + Ammonium + Pyruvate  (cytosol)
   Genes: WP_005266075.1

2. Pyridoxal-5-phosphate synthase
   Glyceraldehyde 3-phosphate + L-Glutamine + Alpha-D-Ribose 5-phosphate -> L-Glutamate + H+ + 3 H2O + Phosphate + Pyridoxal 5'-phosphate  (cytosol)
   Genes: WP_005267048.1 and WP_052510754.1

3. Ornithine transacetylase, EC 2.3.1.35
   N2-Acetyl-L-ornithine + L-Glutamate <-> N-Acetyl-L-glutamate + Ornithine  (cytosol)
   Genes: WP_005266587.1 or WP_043847529.1

4. PUTA3, EC 1.2.1.88
   L-Glutamate 5-semialdehyde + H2O + NAD+ -> L-Glutamate + 2 H+ + NADH  (cytosol)
   Genes: WP_005271368.1

Genes: WP_005266075.1, WP_005266587.1, WP_043847529.1, WP_005267048.1, WP_052510754.1, WP_005271368.1

Subsystem: Amino Acid Metabolism